Pathway: 2-Oxocarboxylic acid metabolism - Staphylococcus aureus subsp. aureus ST228/18412 (MRSA)
KEGG pathway sauv01210
Organism: Staphylococcus aureus subsp. aureus ST228/18412 (MRSA) (Prokaryotes > Bacteria > Bacilli > Staphylococcus)
Genes are placed on KEGG's reference pathway by orthology. The organism may not use every step.
Class: Pathway map

## Citrate cycle, first carbon oxidation, oxaloacetate => 2-oxoglutarate (module M00010, complete in this genome)
(1) Oxaloacetate + Acetyl-CoA => Citrate. Citrate + CoA <=> Acetyl-CoA + H2O + Oxaloacetate (R00351, EC 2.3.3.5). Catalysed by 2-methylcitrate synthase: citZ (SAI7S6_1012370).
(2) Citrate => Isocitrate. Citrate <=> cis-Aconitate + H2O (R01325, EC 4.2.1.3). Catalysed by aconitate hydratase A / 2-methylisocitrate dehydratase: acnA (SAI7S6_1009700). Then: Isocitrate <=> cis-Aconitate + H2O (R01900, EC 4.2.1.3). Catalysed by aconitate hydratase A / 2-methylisocitrate dehydratase: acnA. Alternatively: Citrate <=> Isocitrate (R01324, EC 4.2.1.3). Catalysed by aconitate hydratase A / 2-methylisocitrate dehydratase: acnA.
(3) Isocitrate => 2-Oxoglutarate. Isocitrate + NADP+ <=> Oxalosuccinate + NADPH + H+ (R01899, EC 1.1.1.42). Catalysed by isocitrate dehydrogenase: icd (SAI7S6_1012360). Then: Oxalosuccinate <=> 2-Oxoglutarate + CO2 (R00268, EC 1.1.1.42). Catalysed by isocitrate dehydrogenase: icd. Alternatively: Isocitrate + NADP+ <=> 2-Oxoglutarate + CO2 + NADPH + H+ (R00267, EC 1.1.1.42). Catalysed by isocitrate dehydrogenase: icd.

## Leucine biosynthesis, 2-oxoisovalerate => 2-oxoisocaproate (module M00432, complete in this genome)
(1) 3-Methyl-2-oxobutanoic acid + Acetyl-CoA => alpha-Isopropylmalate. alpha-Isopropylmalate + CoA <=> Acetyl-CoA + 3-Methyl-2-oxobutanoic acid + H2O (R01213, EC 2.3.3.13). Catalysed by 2-isopropylmalate synthase: SAI7S6_1006860, leuA (SAI7S6_1015120).
(2) alpha-Isopropylmalate => (2R,3S)-3-Isopropylmalate. alpha-Isopropylmalate <=> 2-Isopropylmaleate + H2O (R03968, EC 4.2.1.33). Catalysed by 3-isopropylmalate/(R)-2-methylmalate dehydratase large subunit: leuC (SAI7S6_1015140); 3-isopropylmalate/(R)-2-methylmalate dehydratase small subunit: leuD (SAI7S6_1015150). Then: (2R,3S)-3-Isopropylmalate <=> 2-Isopropylmaleate + H2O (R04001, EC 4.2.1.33). Catalysed by 3-isopropylmalate/(R)-2-methylmalate dehydratase large subunit: leuC; 3-isopropylmalate/(R)-2-methylmalate dehydratase small subunit: leuD.
(3) (2R,3S)-3-Isopropylmalate => 4-Methyl-2-oxopentanoate. (2R,3S)-3-Isopropylmalate + NAD+ <=> (2S)-2-Isopropyl-3-oxosuccinate + NADH + H+ (R04426, EC 1.1.1.85). Catalysed by 3-isopropylmalate dehydrogenase: leuB (SAI7S6_1015130). Then: 4-Methyl-2-oxopentanoate + CO2 <=> (2S)-2-Isopropyl-3-oxosuccinate (R01652). Non-enzymatic.

## Valine/isoleucine biosynthesis, pyruvate => valine / 2-oxobutanoate => isoleucine (module M00019, partly present)
(1) Pyruvate => (S)-2-Acetolactate. (S)-2-Acetolactate + CO2 <=> 2 Pyruvate (R00226, EC 2.2.1.6). Catalysed by acetolactate synthase I/II/III large subunit: ilvB (SAI7S6_1015100), alsS (SAI7S6_1016430).
(2) (S)-2-Acetolactate <=> 3-Hydroxy-3-methyl-2-oxobutanoic acid (R05071, EC 1.1.1.86). Catalysed by ketol-acid reductoisomerase: ilvC (SAI7S6_1015110).
(3) 3-Hydroxy-3-methyl-2-oxobutanoic acid => (R)-2,3-Dihydroxy-3-methylbutanoate. (R)-2,3-Dihydroxy-3-methylbutanoate + NADP+ <=> 3-Hydroxy-3-methyl-2-oxobutanoic acid + NADPH + H+ (R04440, EC 1.1.1.86). Catalysed by ketol-acid reductoisomerase: ilvC.
  Alternative to steps 2-3: (S)-2-Acetolactate => (R)-2,3-Dihydroxy-3-methylbutanoate. (R)-2,3-Dihydroxy-3-methylbutanoate + NADP+ <=> (S)-2-Acetolactate + NADPH + H+ (R04439, EC 1.1.1.86). Catalysed by ketol-acid reductoisomerase: ilvC.
(4) (R)-2,3-Dihydroxy-3-methylbutanoate => 3-Methyl-2-oxobutanoic acid. (R)-2,3-Dihydroxy-3-methylbutanoate <=> 3-Methyl-2-oxobutanoic acid + H2O (R04441, EC 4.2.1.9). Catalysed by dihydroxy-acid dehydratase: ilvD (SAI7S6_1015090).
(5) 3-Methyl-2-oxobutanoic acid <=> L-Valine. L-Valine + 2-Oxoglutarate <=> 3-Methyl-2-oxobutanoic acid + L-Glutamate (R01214, EC 2.6.1.42). Catalysed by branched-chain amino acid aminotransferase: ilvE (SAI7S6_1004240).
(6) New starting compound: 2-Oxobutanoate => (S)-2-Aceto-2-hydroxybutanoate. Pyruvate + 2-Oxobutanoate <=> (S)-2-Aceto-2-hydroxybutanoate + CO2 (R08648, EC 2.2.1.6). Catalysed by acetolactate synthase I/II/III large subunit: ilvB, alsS.
(7) (S)-2-Aceto-2-hydroxybutanoate <=> (R)-3-Hydroxy-3-methyl-2-oxopentanoate (R05069, EC 1.1.1.86). Catalysed by ketol-acid reductoisomerase: ilvC.
(8) (R)-3-Hydroxy-3-methyl-2-oxopentanoate => (R)-2,3-Dihydroxy-3-methylpentanoate. (R)-2,3-Dihydroxy-3-methylpentanoate + NADP+ <=> (R)-3-Hydroxy-3-methyl-2-oxopentanoate + NADPH + H+ (R05068, EC 1.1.1.86). Catalysed by ketol-acid reductoisomerase: ilvC.
(9) (R)-2,3-Dihydroxy-3-methylpentanoate => (S)-3-Methyl-2-oxopentanoic acid. (R)-2,3-Dihydroxy-3-methylpentanoate <=> (S)-3-Methyl-2-oxopentanoic acid + H2O (R05070, EC 4.2.1.9). Catalysed by dihydroxy-acid dehydratase: ilvD.
(10) (S)-3-Methyl-2-oxopentanoic acid <=> L-Isoleucine. L-Isoleucine + 2-Oxoglutarate <=> (S)-3-Methyl-2-oxopentanoic acid + L-Glutamate (R02199, EC 2.6.1.42). Catalysed by branched-chain amino acid aminotransferase: ilvE.

## Ornithine biosynthesis, glutamate => ornithine (module M00028, partly present)
(1) L-Glutamate => N-Acetyl-L-glutamate. Acetyl-CoA + L-Glutamate <=> CoA + N-Acetyl-L-glutamate (R00259, EC 2.3.1.1). Catalysed by glutamate N-acetyltransferase / amino-acid N-acetyltransferase: argJ (SAI7S6_1001330).
(2) N-Acetyl-L-glutamate => N-Acetyl-L-glutamate 5-phosphate. ATP + N-Acetyl-L-glutamate <=> ADP + N-Acetyl-L-glutamate 5-phosphate (R02649, EC 2.7.2.8). Catalysed by acetylglutamate kinase: argB (SAI7S6_1001320).
(3) N-Acetyl-L-glutamate 5-phosphate => N-Acetyl-L-glutamate 5-semialdehyde. N-Acetyl-L-glutamate 5-semialdehyde + Orthophosphate + NADP+ <=> N-Acetyl-L-glutamate 5-phosphate + NADPH + H+ (R03443, EC 1.2.1.38). Catalysed by N-acetyl-gamma-glutamyl-phosphate reductase: argC (SAI7S6_1001340).
(4) N-Acetyl-L-glutamate 5-semialdehyde => N-Acetylornithine. Reaction R02283. No gene is listed for this step.
(5) N-Acetylornithine => L-Ornithine. N-Acetylornithine + L-Glutamate <=> L-Ornithine + N-Acetyl-L-glutamate (R02282, EC 2.3.1.35). Catalysed by glutamate N-acetyltransferase / amino-acid N-acetyltransferase: argJ.

## Isoleucine biosynthesis, pyruvate => 2-oxobutanoate (module M00535, partly present)
(1) Pyruvate => (R)-2-Methylmalate. Reaction R07399. No gene is listed for this step.
(2) (R)-2-Methylmalate => 2-Methylmaleate. (R)-2-Methylmalate <=> 2-Methylmaleate + H2O (R03896, EC 4.2.1.35). Catalysed by 3-isopropylmalate/(R)-2-methylmalate dehydratase large subunit: leuC; 3-isopropylmalate/(R)-2-methylmalate dehydratase small subunit: leuD.
(3) 2-Methylmaleate => D-erythro-3-Methylmalate. 2-Methylmaleate + H2O <=> D-erythro-3-Methylmalate (R03898, EC 4.2.1.35). Catalysed by 3-isopropylmalate/(R)-2-methylmalate dehydratase large subunit: leuC; 3-isopropylmalate/(R)-2-methylmalate dehydratase small subunit: leuD.
(4) D-erythro-3-Methylmalate => 2-Oxobutanoate. 2-Oxobutanoate + CO2 + NADH + H+ <=> D-erythro-3-Methylmalate + NAD+ (R00994, EC 1.1.1.85). Catalysed by 3-isopropylmalate dehydrogenase: leuB.

## Further reactions
  L-Aspartate => 4-Phospho-L-aspartate. ATP + L-Aspartate <=> ADP + 4-Phospho-L-aspartate (R00480, EC 2.7.2.4). Catalysed by aspartate kinase: SAI7S6_1009540, lysC (SAI7S6_1010070).
  4-Phospho-L-aspartate => L-Aspartate 4-semialdehyde. L-Aspartate 4-semialdehyde + Orthophosphate + NADP+ <=> 4-Phospho-L-aspartate + NADPH + H+ (R02291, EC 1.2.1.11). Catalysed by aspartate-semialdehyde dehydrogenase: asd (SAI7S6_1010080).
  2-Oxoglutarate => Succinyl-CoA. 2 Reduced ferredoxin + Succinyl-CoA + CO2 + 2 H+ <=> 2 Oxidized ferredoxin + 2-Oxoglutarate + CoA (R01197, EC 1.2.7.11, 1.2.7.3). Catalysed by 2-oxoglutarate/2-oxoacid ferredoxin oxidoreductase subunit alpha: SAI7S6_1009280; 2-oxoglutarate/2-oxoacid ferredoxin oxidoreductase subunit beta: SAI7S6_1009290.
  2-Oxoglutarate => Succinyl-CoA. 2-Oxoglutarate + CoA + NAD+ <=> Succinyl-CoA + CO2 + NADH + H+ (R08549, EC 1.2.1.105). Catalysed by 2-oxoglutarate dehydrogenase E1 component: odhA (SAI7S6_1010220); dihydrolipoyl dehydrogenase: pdhD (SAI7S6_1007800), SAI7S6_1011060; 2-oxoglutarate dehydrogenase E2 component (dihydrolipoamide succinyltransferase): odhB (SAI7S6_1010210).
  2-Oxoadipate => Glutaryl-CoA. 2-Oxoadipate + CoA + NAD+ <=> Glutaryl-CoA + CO2 + NADH + H+ (R01933, EC 1.2.1.-). Catalysed by dihydrolipoyl dehydrogenase: pdhD, SAI7S6_1011060; 2-oxoglutarate dehydrogenase E2 component (dihydrolipoamide succinyltransferase): odhB.
  Pyruvate => Acetyl-CoA. Pyruvate + CoA + NAD+ <=> Acetyl-CoA + CO2 + NADH + H+ (R00209, EC 1.2.1.104). Catalysed by pyruvate dehydrogenase E1 component subunit alpha: pdhA (SAI7S6_1007770); pyruvate dehydrogenase E1 component subunit beta: pdhB (SAI7S6_1007780); dihydrolipoyl dehydrogenase: pdhD, SAI7S6_1011060; pyruvate dehydrogenase E2 component (dihydrolipoyllysine-residue acetyltransferase): pdhC (SAI7S6_1007790).
  Pyruvate => Acetyl-CoA. 2 Reduced ferredoxin + Acetyl-CoA + CO2 + 2 H+ <=> 2 Oxidized ferredoxin + Pyruvate + CoA (R01196, EC 1.2.7.11). Catalysed by 2-oxoglutarate/2-oxoacid ferredoxin oxidoreductase subunit alpha: SAI7S6_1009280; 2-oxoglutarate/2-oxoacid ferredoxin oxidoreductase subunit beta: SAI7S6_1009290.
  (S)-2-Acetolactate => (R)-Acetoin. (S)-2-Acetolactate <=> (R)-Acetoin + CO2 (R02948, EC 4.1.1.5). Catalysed by acetolactate decarboxylase: SAI7S6_1016420, SAI7S6_1019420.
  3-Methyl-2-oxobutanoic acid => 2-Methylpropanoyl-CoA. 3-Methyl-2-oxobutanoic acid + CoA + NAD+ <=> 2-Methylpropanoyl-CoA + CO2 + NADH + H+ (R01210, EC 1.2.1.25). Catalysed by 2-oxoisovalerate dehydrogenase E1 component subunit alpha: bfmBAA (SAI7S6_1011050); 2-oxoisovalerate dehydrogenase E1 component subunit beta: bfmBAB (SAI7S6_1011040); dihydrolipoyl dehydrogenase: pdhD, SAI7S6_1011060; 2-oxoisovalerate dehydrogenase E2 component (dihydrolipoyl transacylase): bmfBB (SAI7S6_1011030).
  2-Oxobutanoate <=> (S)-2-Aminobutanoate. (S)-2-Aminobutanoate + 2-Oxoglutarate <=> 2-Oxobutanoate + L-Glutamate (R10991, EC 2.6.1.42). Catalysed by branched-chain amino acid aminotransferase: ilvE.
  (S)-3-Methyl-2-oxopentanoic acid => (S)-2-Methylbutanoyl-CoA. (S)-3-Methyl-2-oxopentanoic acid + CoA + NAD+ <=> (S)-2-Methylbutanoyl-CoA + CO2 + NADH + H+ (R03171, EC 1.2.1.25). Catalysed by 2-oxoisovalerate dehydrogenase E1 component subunit alpha: bfmBAA; 2-oxoisovalerate dehydrogenase E1 component subunit beta: bfmBAB; dihydrolipoyl dehydrogenase: pdhD, SAI7S6_1011060; 2-oxoisovalerate dehydrogenase E2 component (dihydrolipoyl transacylase): bmfBB.
  alpha-Isopropylmalate => (2R,3S)-3-Isopropylmalate. (2R,3S)-3-Isopropylmalate <=> alpha-Isopropylmalate (R10170, EC 4.2.1.33). Catalysed by 3-isopropylmalate/(R)-2-methylmalate dehydratase large subunit: leuC; 3-isopropylmalate/(R)-2-methylmalate dehydratase small subunit: leuD.
  (2R,3S)-3-Isopropylmalate => 4-Methyl-2-oxopentanoate. (2R,3S)-3-Isopropylmalate + NAD+ <=> 4-Methyl-2-oxopentanoate + CO2 + NADH + H+ (R10052, EC 1.1.1.85). Catalysed by 3-isopropylmalate dehydrogenase: leuB.
  4-Methyl-2-oxopentanoate <=> L-Leucine. L-Leucine + 2-Oxoglutarate <=> 4-Methyl-2-oxopentanoate + L-Glutamate (R01090, EC 2.6.1.42). Catalysed by branched-chain amino acid aminotransferase: ilvE.
  4-Methyl-2-oxopentanoate => 3-Methylbutanoyl-CoA. 4-Methyl-2-oxopentanoate + CoA + NAD+ <=> 3-Methylbutanoyl-CoA + CO2 + NADH + H+ (R01651, EC 1.2.1.25). Catalysed by 2-oxoisovalerate dehydrogenase E1 component subunit alpha: bfmBAA; 2-oxoisovalerate dehydrogenase E1 component subunit beta: bfmBAB; dihydrolipoyl dehydrogenase: pdhD, SAI7S6_1011060; 2-oxoisovalerate dehydrogenase E2 component (dihydrolipoyl transacylase): bmfBB.
  2-(2'-Methylthio)ethylmalic acid <=> 3-(2'-Methylthio)ethylmalic acid (R08620, EC 4.2.1.170). Catalysed by 3-isopropylmalate/(R)-2-methylmalate dehydratase large subunit: leuC.
  Links 2-Oxo-5-methylthiopentanoic acid and Homomethionine. 2-Oxo-5-methylthiopentanoic acid + L-Amino acid <=> Homomethionine + 2-Oxo acid (R08622, EC 2.6.1.-). Catalysed by branched-chain amino acid aminotransferase: ilvE.
  2-(3'-Methylthio)propylmalic acid <=> 3-(3'-Methylthio)propylmalic acid (R08624, EC 4.2.1.170). Catalysed by 3-isopropylmalate/(R)-2-methylmalate dehydratase large subunit: leuC.
  Links 2-Oxo-6-methylthiohexanoic acid and Dihomomethionine. 2-Oxo-6-methylthiohexanoic acid + L-Amino acid <=> Dihomomethionine + 2-Oxo acid (R08626, EC 2.6.1.-). Catalysed by branched-chain amino acid aminotransferase: ilvE.
  2-(4'-Methylthio)butylmalic acid <=> 3-(4'-Methylthio)butylmalic acid (R08628, EC 4.2.1.170). Catalysed by 3-isopropylmalate/(R)-2-methylmalate dehydratase large subunit: leuC.
  2-(5'-Methylthio)pentylmalic acid <=> 3-(5'-Methylthio)pentylmalic acid (R08634, EC 4.2.1.170). Catalysed by 3-isopropylmalate/(R)-2-methylmalate dehydratase large subunit: leuC.
  2-(6'-Methylthio)hexylmalic acid <=> 3-(6'-Methylthio)hexylmalic acid (R08641, EC 4.2.1.170). Catalysed by 3-isopropylmalate/(R)-2-methylmalate dehydratase large subunit: leuC.
  2-(7'-Methylthio)heptylmalic acid <=> 3-(7'-Methylthio)heptylmalic acid (R08645, EC 4.2.1.170). Catalysed by 3-isopropylmalate/(R)-2-methylmalate dehydratase large subunit: leuC.

## Modules complete in this genome
  Citrate cycle, first carbon oxidation, oxaloacetate => 2-oxoglutarate (M00010)
  Citrate cycle, second carbon oxidation, 2-oxoglutarate => oxaloacetate (M00011)
  Leucine biosynthesis, 2-oxoisovalerate => 2-oxoisocaproate (M00432)
  Pyruvate oxidation, pyruvate => acetyl-CoA (M00307)
